One subsystem of Mada85 (Talon-Jost/SynCom), a genome-scale metabolic model of an organism or community that the file does not name: 5 reactions and 5 genes.

1. L-Phenylalanine:2-oxoglutarate aminotransferase, EC 2.6.1.1, 2.6.1.57, 2.6.1.27
   2-Oxoglutarate + L-Phenylalanine <=> L-Glutamate + Phenylpyruvate  (cytosol)
   Genes: gnl_DSMZ_unitig_0_quiver_consensus_539449_538238

2. L-phenylalanine:pyruvate aminotransferase, EC 2.6.1.58
   Pyruvate + L-Phenylalanine <=> L-Alanine + Phenylpyruvate  (cytosol)

3. L-tyrosine:pyruvate aminotransferase, EC 2.6.1.58
   Pyruvate + L-Tyrosine <=> L-Alanine + p-hydroxyphenylpyruvate  (cytosol)

4. (S)-Lactate:NAD+ oxidoreductase, EC 1.1.1.27
   NAD + L-Lactate <=> H+ + Pyruvate + NADH  (cytosol)
   Genes: gnl_DSMZ_unitig_0_quiver_consensus_153586_152171 or gnl_DSMZ_unitig_0_quiver_consensus_154374_153655 or gnl_DSMZ_unitig_0_quiver_consensus_2364024_2362711 or gnl_DSMZ_unitig_0_quiver_consensus_2364905_2364186

5. 3-Mercaptolactate:NAD+ oxidoreductase, EC 1.1.1.27
   NAD + 3-Mercaptolactate <=> H+ + NADH + Mercaptopyruvate  (cytosol)
   Genes: gnl_DSMZ_unitig_0_quiver_consensus_153586_152171 or gnl_DSMZ_unitig_0_quiver_consensus_154374_153655 or gnl_DSMZ_unitig_0_quiver_consensus_2364024_2362711 or gnl_DSMZ_unitig_0_quiver_consensus_2364905_2364186

Genes: gnl_DSMZ_unitig_0_quiver_consensus_539449_538238, gnl_DSMZ_unitig_0_quiver_consensus_153586_152171, gnl_DSMZ_unitig_0_quiver_consensus_154374_153655, gnl_DSMZ_unitig_0_quiver_consensus_2364024_2362711, gnl_DSMZ_unitig_0_quiver_consensus_2364905_2364186

Subsystem: L-histidine degradation V